One subsystem of AGORA 1.03 Clostridium botulinum A str. Hall, a genome-scale metabolic model of Clostridium botulinum A str. Hall: 4 reactions and 4 genes.

reaction | equation | compartment | EC | gene rule | PMID
Dimethylallyltranstransferase | Dimethylallyl diphosphate + Isopentenyl diphosphate -> Geranyl diphosphate + Diphosphate | cytosol | 2.5.1.1 | (g.1489.peg.43) and (g.1489.peg.43) and (g.1489.peg.43) | -
Geranyltranstransferase | Geranyl diphosphate + Isopentenyl diphosphate -> Farnesyl diphosphate + Diphosphate | cytosol | 2.5.1.10 | ((g.1489.peg.43) and (g.1489.peg.43) and (g.1489.peg.43)) or ((g.1489.peg.43)) | -
Farnesyltranstransferase | Farnesyl diphosphate + Isopentenyl diphosphate -> 2-trans,6-trans,10-trans-geranylgeranyl diphosphate(3-) + Diphosphate | cytosol | 2.5.1.29 | ((g.1489.peg.43)) or ((g.1489.peg.2661)) | -
Farnesyltranstransferase (Trans, Trans, Cis-Geranylgeranyl Diphosphate-Generating) | Farnesyl diphosphate + Isopentenyl diphosphate -> Diphosphate + trans,trans,cis-Geranylgeranyl diphosphate | cytosol | 2.5.1.- | g.1489.peg.87 or g.1489.peg.1117 | -

Subsystem: Cholesterol metabolism